Aliivibrio_sp_A2_bc49_testmultiplegenomes (TheMEMOLab/SalmonMicrobialGenomeAtlas_SMGA), a genome-scale metabolic model of an organism or community that the file does not name: subsystems with one or two reactions

Butanoate metabolism
- (S)-3-hydroxybutanoyl-CoA(4-) <=> (R)-3-hydroxybutanoyl-CoA(4-) in the cytosol. (S)-3-Hydroxybutanoyl-coa[c] 3-epimerase, encoded by Aliivibrio_sp._A2_bc49__testmultiplegenomes.RAST.CDS.444 or Aliivibrio_sp._A2_bc49__testmultiplegenomes.RAST.CDS.445 or Aliivibrio_sp._A2_bc49__testmultiplegenomes.RAST.CDS.2411.
- crotonoyl-CoA(4-) + proton + Nicotinamide adenine dinucleotide - reduced <=> Butanoyl-CoA + Nicotinamide adenine dinucleotide in the cytosol. acyl-CoA dehydrogenase (butanoyl-CoA) (EC 1.3.1.44, 1.3.1.9, 1.3.99.2), encoded by Aliivibrio_sp._A2_bc49__testmultiplegenomes.RAST.CDS.1473 or Aliivibrio_sp._A2_bc49__testmultiplegenomes.RAST.CDS.1474.

Aminobenzoate degradation
- 4-nitrophenyl phosphate(2-) + Water => proton + hydrogenphosphate + 4-Hydroxynitrobenzene, p-Nitrophenol in the cytosol. 4-Nitrophenyl phosphate phosphohydrolase, encoded by Aliivibrio_sp._A2_bc49__testmultiplegenomes.RAST.CDS.876.

Caprolactam degradation
- Water + hexano-6-lactone <=> 6-Hydroxyhexanoate + proton in the cytosol. epsilon-Caprolactone lactonohydrolase, encoded by Aliivibrio_sp._A2_bc49__testmultiplegenomes.RAST.CDS.4104.

Methane metabolism
- hydroxymethylglutathione + Nicotinamide adenine dinucleotide <=> S-formylglutathionate(1-) + proton + Nicotinamide adenine dinucleotide - reduced in the cytosol. formaldehyde dehydrogenase (EC 1.1.1, 1.1.1.284), encoded by Aliivibrio_sp._A2_bc49__testmultiplegenomes.RAST.CDS.1755 or Aliivibrio_sp._A2_bc49__testmultiplegenomes.RAST.CDS.1759.
- S-(hydroxymethyl)glutathione(1-) + Nicotinamide adenine dinucleotide phosphate <=> S-formylglutathionate(1-) + proton + Nicotinamide adenine dinucleotide phosphate - reduced in the cytosol. S-(hydroxymethyl)glutathione:NADP+ oxidoreductase, encoded by Aliivibrio_sp._A2_bc49__testmultiplegenomes.RAST.CDS.1759 or Aliivibrio_sp._A2_bc49__testmultiplegenomes.RAST.CDS.1755.

Nucleotide sugar metabolism
- dTTP + D-Glucose 1-phosphate + proton => dTDP-glucose(2-) + Diphosphate in the cytosol. Glucose-1-Phosphate Thymidylyltransferase (EC 2.7.7.24), encoded by Aliivibrio_sp._A2_bc49__testmultiplegenomes.RAST.CDS.2262.
- dTDP-glucose(2-) => dTDP-4-dehydro-6-deoxy-alpha-D-glucose(2-) + Water in the cytosol. DTDPglucose 4, 6-Dehydratase (EC 4.2.1.46), encoded by Aliivibrio_sp._A2_bc49__testmultiplegenomes.RAST.CDS.2239 or Aliivibrio_sp._A2_bc49__testmultiplegenomes.RAST.CDS.2240 or Aliivibrio_sp._A2_bc49__testmultiplegenomes.RAST.CDS.2263.

Miscellaneous
- Carbon dioxide + Water <=> proton + Bicarbonate in the cytosol. Carboxylic Acid Dissociation, encoded by Aliivibrio_sp._A2_bc49__testmultiplegenomes.RAST.CDS.101 or Aliivibrio_sp._A2_bc49__testmultiplegenomes.RAST.CDS.617.

Biosynthesis of siderophore group nonribosomal peptides
- Water + Isochorismate => 2,3-Dihydro-2,3-dihydroxybenzoate + Pyruvate in the cytosol. isochorismatase (EC 3.3.2.1), encoded by Aliivibrio_sp._A2_bc49__testmultiplegenomes.RAST.CDS.2809 or Aliivibrio_sp._A2_bc49__testmultiplegenomes.RAST.CDS.3381.

Squalene and cholesterol synthesis
- Isopentenyl diphosphate <=> Dimethylallyl diphosphate in the cytosol. Isopentenyl-Diphosphate D-Isomerase (EC 5.3.3.2), encoded by Aliivibrio_sp._A2_bc49__testmultiplegenomes.RAST.CDS.2015 or Aliivibrio_sp._A2_bc49__testmultiplegenomes.RAST.CDS.3402.

Histone phosphorylation
- proton + Protein N-pros-phosphohistidine + L-Sorbose <=> Protein histidine + L-Sorbose 1-phosphate in the cytosol. Protein-N(pai)-phosphohistidine:sugar N(pai)-phosphotransferase, encoded by Aliivibrio_sp._A2_bc49__testmultiplegenomes.RAST.CDS.3187.
- galactitol + Protein N-pros-phosphohistidine => Galactitol 1-phosphate + Protein histidine in the cytosol. Protein-N(pai)-phosphohistidine:sugar N(pai)-phosphotransferase, encoded by (Aliivibrio_sp._A2_bc49__testmultiplegenomes.RAST.CDS.3184 or Aliivibrio_sp._A2_bc49__testmultiplegenomes.RAST.CDS.3979) or (Aliivibrio_sp._A2_bc49__testmultiplegenomes.RAST.CDS.3977 or Aliivibrio_sp._A2_bc49__testmultiplegenomes.RAST.CDS.3066).

Others
- Nicotinamide adenine dinucleotide phosphate + Protein dithiol <=> proton + Nicotinamide adenine dinucleotide phosphate - reduced + Protein disulfide in the cytosol. NADPH protein-disulfide oxidoreductase, encoded by Aliivibrio_sp._A2_bc49__testmultiplegenomes.RAST.CDS.2640.
- Water + Peptide-L-methionine + Oxidized thioredoxin <=> Peptide-L-methionine (R)-S-oxide + Reduced thioredoxin in the cytosol. Peptide-methionine thioredoxin-disulfide S-oxidoreductase, encoded by Aliivibrio_sp._A2_bc49__testmultiplegenomes.RAST.CDS.4134 or Aliivibrio_sp._A2_bc49__testmultiplegenomes.RAST.CDS.1446.

Lipoate metabolism
- ATP + Lipoate <=> lipoyl-AMP(1-) + Diphosphate in the cytosol. RE1944 (EC 2.7.7.63, 6.3.1.20), encoded by Aliivibrio_sp._A2_bc49__testmultiplegenomes.RAST.CDS.659.

Selenoamino acid metabolism
- ATP + Water + selenomethionine => hydrogenphosphate + Diphosphate + Se-Adenosylselenomethionine in the cytosol. Selenomethionine Adenosyltransferase (EC 2.5.1.6), encoded by Aliivibrio_sp._A2_bc49__testmultiplegenomes.RAST.CDS.1979.